Amino sugar and nucleotide sugar metabolism in Yarrowia lipolytica CLIB122
Subsystem of blankName (SysBioChalmers/Yarrowia_Multifactor), a genome-scale metabolic model of Yarrowia lipolytica CLIB122. It holds 22 reactions and 16 genes.

reaction | equation | compartment | EC | gene rule | PMID
R01961: ATP:D-glucosamine 6-phosphotransferase | ATP + D-glucosamine + 0.0137102 prot_Q6CDL9 → H+_p+1 + ADP + alpha-D-glucosamine 6-phosphate | cytoplasm | - | YALI0B22924g | -
1069: UDP-N-acetylglucosamine diphosphorylase | H+_p+1 + UTP + N-acetyl-alpha-D-glucosamine 1-phosphate + 0.761001 prot_Q6C776 → diphosphate + UDP-N-acetyl-alpha-D-glucosamine | cytoplasm | - | YALI0E03146g | -
1069_REV: UDP-N-acetylglucosamine diphosphorylase (reversible) | diphosphate + UDP-N-acetyl-alpha-D-glucosamine + 0.955868 prot_Q6C776 → H+_p+1 + UTP + N-acetyl-alpha-D-glucosamine 1-phosphate | cytoplasm | - | YALI0E03146g | -
760_REV: N-acetylglucosamine-6-phosphate synthase (reversible) | H+_p+1 + CoA + N-acetyl-D-glucosamine 6-phosphate + 14.1654 prot_Q6C8F2 → alpha-D-glucosamine 6-phosphate + acetyl-CoA | cytoplasm | - | YALI0D20152g | -
465: glucosamine-6-phosphate deaminase | H2O + alpha-D-glucosamine 6-phosphate + 0.833323 prot_standard → D-fructose 6-phosphate + ammonium | cytoplasm | - | - | -
477: glutamine-fructose-6-phosphate transaminase | L-glutamine + D-fructose 6-phosphate + 0.60144 prot_Q6CDT1 → L-glutamate + alpha-D-glucosamine 6-phosphate | cytoplasm | - | YALI0B21428g | -
760: N-acetylglucosamine-6-phosphate synthase | alpha-D-glucosamine 6-phosphate + acetyl-CoA + 0.138933 prot_Q6C8F2 → H+_p+1 + CoA + N-acetyl-D-glucosamine 6-phosphate | cytoplasm | - | YALI0D20152g | -
882: phosphoacetylglucosamine mutase | N-acetyl-D-glucosamine 6-phosphate + 1.15451 prot_Q6C454 → N-acetyl-alpha-D-glucosamine 1-phosphate | cytoplasm | - | YALI0E29579g | -
882_REV: phosphoacetylglucosamine mutase (reversible) | N-acetyl-alpha-D-glucosamine 1-phosphate + 4.00237 prot_Q6C454 → N-acetyl-D-glucosamine 6-phosphate | cytoplasm | - | YALI0E29579g | -
R02059_EXP_1: N-Acetyl-D-glucosamine-6-phosphate amidohydrolase | H2O + N-acetyl-D-glucosamine 6-phosphate + 5.45725 prot_F2Z672 → acetate + alpha-D-glucosamine 6-phosphate | cytoplasm | - | YALI0B22308g | -
890_REV: phosphoglucosamine mutase (reversible) | alpha-D-glucosamine 6-phosphate + 3.53421 prot_Q6C454 → alpha-D-glucosamine 1-phosphate | cytoplasm | - | YALI0E29579g | -
890: phosphoglucosamine mutase | alpha-D-glucosamine 1-phosphate + 3.67551 prot_Q6C454 → alpha-D-glucosamine 6-phosphate | cytoplasm | - | YALI0E29579g | -
R02059_EXP_2: N-Acetyl-D-glucosamine-6-phosphate amidohydrolase | H2O + N-acetyl-D-glucosamine 6-phosphate + 5.88202 prot_Q6C5S9 → acetate + alpha-D-glucosamine 6-phosphate | cytoplasm | - | YALI0E15488g | -
R02059_EXP_3: N-Acetyl-D-glucosamine-6-phosphate amidohydrolase | H2O + N-acetyl-D-glucosamine 6-phosphate + 3.35212 prot_Q6C584 → acetate + alpha-D-glucosamine 6-phosphate | cytoplasm | - | YALI0E20207g | -
272_EXP_1: chitin synthase | UDP-N-acetyl-alpha-D-glucosamine + 5.20386 prot_Q6CEE3 → H+_p+1 + UDP + chitin_H2O(C8H13NO5)n | cytoplasm | - | YALI0B16324g | -
271: chitin deacetylase | H2O [cytoplasm] + chitin_H2O(C8H13NO5)n [cytoplasm] + 0.0918731 prot_Q6BZU4 [cytoplasm] → H+_p+1 [cytoplasm] + acetate [cytoplasm] + chitosan_H2O(C6H12NO4)n [cell envelope] | several | - | YALI0F30833g | -
272_EXP_2: chitin synthase | UDP-N-acetyl-alpha-D-glucosamine + 13.8319 prot_Q6C7R6 → H+_p+1 + UDP + chitin_H2O(C8H13NO5)n | cytoplasm | - | YALI0D25938g | -
272_EXP_3: chitin synthase | UDP-N-acetyl-alpha-D-glucosamine + 1.48777 prot_Q6CAF6 → H+_p+1 + UDP + chitin_H2O(C8H13NO5)n | cytoplasm | - | YALI0D03179g | -
272_EXP_4: chitin synthase | UDP-N-acetyl-alpha-D-glucosamine + 1.52449 prot_Q6CAU0 → H+_p+1 + UDP + chitin_H2O(C8H13NO5)n | cytoplasm | - | YALI0C24354g | -
272_EXP_5: chitin synthase | UDP-N-acetyl-alpha-D-glucosamine + 36.3523 prot_Q6C6D3 → H+_p+1 + UDP + chitin_H2O(C8H13NO5)n | cytoplasm | - | YALI0E10417g | -
272_EXP_6: chitin synthase | UDP-N-acetyl-alpha-D-glucosamine + 25.9631 prot_Q6C504 → H+_p+1 + UDP + chitin_H2O(C8H13NO5)n | cytoplasm | - | YALI0E22198g | -
272_EXP_7: chitin synthase | UDP-N-acetyl-alpha-D-glucosamine + 18.792 prot_Q6C012 → H+_p+1 + UDP + chitin_H2O(C8H13NO5)n | cytoplasm | - | YALI0F28655g | -

Genes: YALI0E03146g, YALI0F30833g, YALI0B16324g, YALI0D25938g, YALI0D03179g, YALI0C24354g, YALI0E10417g, YALI0E22198g, YALI0F28655g, YALI0B21428g, YALI0D20152g, YALI0E29579g, YALI0B22924g, YALI0B22308g, YALI0E15488g, YALI0E20207g